Aminobenzoate degradation in Gardnerella vaginalis
Subsystem of 2702.172 (emmamglass/bacterialvaginosis_interactions), a genome-scale metabolic model of Gardnerella vaginalis. It holds 4 reactions and 5 genes.
The model file names no subsystems; reactions are grouped by the subsystem or pathway that their identifiers have in BiGG, VMH, KEGG or MetaCyc, so a group may be only a fragment of its pathway.
The model names genes by KEGG entries, such as lagg:B0E33_10030. These are probably homologs, not this organism's own genes.

reaction | equation | compartment | EC | gene rule | PMID
Acylamide aminohydrolase | Benzamide + H2O -> Benzoate + NH3 | cytosol | 3.5.1.4 | lagg:B0E33_10030 or vei:Veis_0353 | -
vanillin:NAD oxidoreductase | Vanillin + H2O + NAD <-> Vanillate + NADH + 2 H+ | cytosol | 1.2.1.67 | pstg:E8M01_18255 or phr:C6569_00880 | -
nitrosobenzene:NADP+ oxidoreductase | Nitrobenzol + NADPH + H+ <-> Nitrosobenzene + H2O + NADP | cytosol | 1.7.1.- | ag:AAK26512 | -
hydroxylaminobenzene:NADP+ oxidoreductase | NADPH + H+ + Nitrosobenzene <-> N-Hydroxyarylamine + NADP | cytosol | 1.7.1.- | ag:AAK26512 | -

Genes: lagg:B0E33_10030, vei:Veis_0353, pstg:E8M01_18255, phr:C6569_00880, ag:AAK26512